Glutamate metabolism in Achromobacter xylosoxidans
Subsystem of Achromobacter xylosoxidans GCA_000186185.1 (cristalzucsd/Achromobacter_xylosoxidans), a genome-scale metabolic model of Achromobacter xylosoxidans. It holds 6 reactions and 12 genes.
The model file names no subsystems; reactions are grouped by the subsystem or pathway that their identifiers have in BiGG, VMH, KEGG or MetaCyc, so a group may be only a fragment of its pathway.

reaction | equation | compartment | EC | gene rule | PMID
GLUNpp: Glutaminase | H2O + L-Glutamine -> Ammonium + L-Glutamate | periplasm | 6.3.5.2, 4.3.3.6, 6.3.5.5, 1.4.7.1, 6.3.5.4, 3.5.1.2, 6.3.4.2, 1.4.1.13, 3.5.1.38 | (G_EFV83684__46__1 and G_EFV83685__46__1) or G_EFV83284__46__1 or G_EFV82478__46__1 or G_EFV84633__46__1 or G_EFV86266__46__1 or G_EFV86267__46__1 or G_EFV85836__46__1 | -
GLUN: Glutaminase | L-Glutamine + H2O -> Ammonium + L-Glutamate | cytoplasm | 6.3.5.2, 4.3.3.6, 6.3.5.5, 1.4.7.1, 6.3.5.4, 3.5.1.2, 6.3.4.2, 1.4.1.13, 3.5.1.38 | (G_EFV83684__46__1 and G_EFV83685__46__1) or G_EFV83284__46__1 or G_EFV82478__46__1 or G_EFV84633__46__1 or G_EFV86266__46__1 or G_EFV86267__46__1 or G_EFV85836__46__1 | -
GLUDC: Glutamate Decarboxylase | H+ + L-Glutamate -> 4-Aminobutanoate + CO2 | cytoplasm | 4.1.1.15 | G_EFV83461__46__1 | -
GLUDy: Glutamate dehydrogenase (NADP) | NADP+ + L-Glutamate + H2O <-> 2-Oxoglutarate + H+ + Ammonium + NADPH | cytoplasm | 1.4.1.13, 1.4.1.3, 1.4.1.4 | G_EFV81977__46__1 or G_EFV86376__46__1 or (G_EFV83684__46__1 and G_EFV83685__46__1) | -
GLUSy: Glutamate synthase (NADPH) | 2-Oxoglutarate + H+ + L-Glutamine + NADPH -> NADP+ + 2 L-Glutamate | cytoplasm | 1.4.1.13 | G_EFV83684__46__1 and G_EFV83685__46__1 | -
GLNS: Glutamine synthetase | Ammonium + ATP + L-Glutamate -> H+ + ADP + Phosphate + L-Glutamine | cytoplasm | 6.3.1.2 | G_EFV83553__46__1 | -

Genes: G_EFV83684__46__1, G_EFV83685__46__1, G_EFV83284__46__1, G_EFV82478__46__1, G_EFV84633__46__1, G_EFV86266__46__1, G_EFV86267__46__1, G_EFV85836__46__1, G_EFV83461__46__1, G_EFV81977__46__1, G_EFV86376__46__1, G_EFV83553__46__1